Cardiolipin Biosynthesis CL(14:0/19:0/i-22:0/25:0) (PW203270)

Organism: Homo sapiens
Category: Metabolic

Description:
Cardiolipin (CL) is an important component of the inner mitochondrial membrane where it constitutes about 20% of the total lipid composition. It is essential for the optimal function of numerous enzymes that are involved in mitochondrial energy metabolism (Wikipedia). Cardiolipin biosynthesis occurs mainly in the mitochondria, but there also exists an alternative synthesis route for CDP-diacylglycerol that takes place in the endoplasmic reticulum. This second route may supplement this pathway. All membrane-localized enzymes are coloured dark green in the image. First, dihydroxyacetone phosphate (or glycerone phosphate) from glycolysis is used by the cytosolic enzyme glycerol-3-phosphate dehydrogenase [NAD(+)] to synthesize sn-glycerol 3-phosphate. Second, the mitochondrial outer membrane enzyme glycerol-3-phosphate acyltransferase esterifies an acyl-group to the sn-1 position of sn-glycerol 3-phosphate to form 1-acyl-sn-glycerol 3-phosphate (lysophosphatidic acid or LPA). Third, the enzyme 1-acyl-sn-glycerol-3-phosphate acyltransferase converts LPA into phosphatidic acid (PA or 1,2-diacyl-sn-glycerol 3-phosphate) by esterifying an acyl-group to the sn-2 position of the glycerol backbone. PA is then transferred to the inner mitochondrial membrane to continue cardiolipin synthesis. Fourth, magnesium-dependent phosphatidate cytidylyltransferase catalyzes the conversion of PA into CDP-diacylglycerol. Fifth, CDP-diacylglycerol--glycerol-3-phosphate 3-phosphatidyltransferase synthesizes phosphatidylglycerophosphate (PGP). Sixth, phosphatidylglycerophosphatase and protein-tyrosine phosphatase dephosphorylates PGP to form phosphatidylglycerol (PG). Last, cardiolipin synthase catalyzes the synthesis of cardiolipin by transferring a phosphatidyl group from a second CDP-diacylglycerol to PG. It requires a divalent metal cation cofactor.

References:
PMID 16678169, PMID 21173190, PMID 22409430, PMID 18238778